Path2Models BMID000000140744: Glycerophospholipid metabolism
Organism: Pasteurella multocida 36950
26 reactions and 34 genes.
The model assigns no subsystems; reactions are grouped by the KEGG pathway of their KEGG reaction, so a group may be only a fragment of its pathway. Arrows are two-way because the pipeline did not curate directions.

reaction | equation | compartment | EC | gene rule | PMID
CDP-diacylglycerol:L-serine 3-phosphatidyltransferase | H(+) + CMP + 3-sn-phosphatidyl-L-serine ⇌ a CDP-diacylglycerol + L-serine | intracellular | 2.7.8.8 | Pmu_14780 or MetaCyc_GJSX_1460_MONOMER | -
CTP:phosphatidate cytidyltransferase | H(+) + diphosphate(3-) + a CDP-diacylglycerol ⇌ H(+) + a 1,2-diacylglycerol-3-phosphate + CTP(3-) | intracellular | 2.7.7.41 | Pmu_13420 or Pmu_13540 or MetaCyc_GJSX_1338_MONOMER | -
acyl-CoA:1-acyl-sn-glycerol-3-phosphate 2-O-acyltransferase | a 1,2-diacylglycerol-3-phosphate + CoA ⇌ 1-acyl-sn-glycerol 3-phosphate + acyl-CoA | intracellular | 2.3.1.51 | Pmu_12160 or MetaCyc_GJSX_1202_MONOMER | -
acyl-CoA:sn-glycerol-3-phosphate 1-O-acyltransferase | CoA + 1-acyl-sn-glycerol 3-phosphate ⇌ acyl-CoA + sn-glycerol 3-phosphate(2-) | intracellular | 2.3.1.15 | Pmu_14200 or Pmu_20820 or Pmu_22080 or MetaCyc_GJSX_2058_MONOMER or MetaCyc_GJSX_2182_MONOMER | -
sn-Glycero-3-phosphoethanolamine glycerophosphohydrolase | H2O + sn-glycero-3-phosphoethanolamine zwitterion ⇌ H(+) + ethanolamine + sn-glycerol 3-phosphate(2-) | intracellular | 3.1.4.2, 3.1.4.46 | Pmu_16960 | -
L-1-phosphatidylethanolamine:L-serine phosphatidyltransferase | ethanolamine + 3-sn-phosphatidyl-L-serine ⇌ sn-glycero-3-phosphoethanolamine zwitterion + L-serine | intracellular | 2.7.8.29 | Pmu_14340 | -
Phosphatidylethanolamine 2-acylhydrolase | H2O + sn-glycero-3-phosphoethanolamine zwitterion ⇌ H(+) + fatty acid anion + 1-acyl-sn-glycero-3-phosphoethanolamine | intracellular | 3.1.1.4 | Pmu_16780 | -
Phosphatidylcholine 1-acylhydrolase | H(+) + 2-acylglycerophosphocholine + fatty acid anion ⇌ H(+) + a 1,2-diacyl-sn-glycero-3-phosphocholine + H2O | intracellular | 3.1.1.32 | Pmu_16780 or MetaCyc_GJSX_1659_MONOMER | -
Phosphatidylcholine 2-acylhydrolase | H(+) + fatty acid anion + 1-acylglycerophosphocholine ⇌ H(+) + a 1,2-diacyl-sn-glycero-3-phosphocholine + H2O | intracellular | 3.1.1.4 | Pmu_16780 | -
Phosphatidylserine 1-acylhydrolase | H2O + 3-sn-phosphatidyl-L-serine ⇌ 2-acyl-sn-glycero-3-phosphoserine + fatty acid anion | intracellular | 3.1.1.32 | Pmu_16780 | -
Phosphatidylethanolamine 1-acylhydrolase | H2O + sn-glycero-3-phosphoethanolamine zwitterion ⇌ H(+) + fatty acid anion + 2-acyl-sn-glycero-3-phosphoethanolamine | intracellular | 3.1.1.32 | Pmu_16780 or MetaCyc_GJSX_1659_MONOMER | -
1-Acyl-sn-glycero-3-phosphoethanolamine aldehydohydrolase | H2O + 1-acyl-sn-glycero-3-phosphoethanolamine ⇌ H(+) + sn-glycero-3-phosphoethanolamine zwitterion + fatty acid anion | intracellular | 3.1.1.5 | Pmu_19000 | -
L-2-Lysophosphatidylethanolamine aldehydohydrolase | H2O + 2-acyl-sn-glycero-3-phosphoethanolamine ⇌ sn-glycero-3-phosphoethanolamine zwitterion + fatty acid anion | intracellular | 3.1.1.5 | Pmu_19000 | -
R02744 | H2O + 2-acylglycerophosphocholine ⇌ H(+) + L-alpha-glycerophosphocholine + fatty acid anion | intracellular | 3.1.1.5 | Pmu_19000 or MetaCyc_GJSX_1878_MONOMER | -
1-Acyl-sn-glycero-3-phosphocholine acylhydrolase | H2O + 1-acylglycerophosphocholine ⇌ L-alpha-glycerophosphocholine + fatty acid anion | intracellular | 3.1.1.4, 3.1.1.5 | Pmu_19000 | -
sn-Glycero-3-phosphocholine glycerophosphohydrolase | H2O + L-alpha-glycerophosphocholine ⇌ H(+) + sn-glycerol 3-phosphate(2-) + choline | intracellular | 3.1.4.2, 3.1.4.46 | Pmu_16960 | -
sn-Glycerol-3-phosphate:NAD+ 2-oxidoreductase | H(+) + NADH(2-) + glycerone phosphate ⇌ sn-glycerol 3-phosphate(2-) + NAD(+) | intracellular | 1.1.1.261, 1.1.1.8, 1.1.1.94 | Pmu_16830 | -
sn-Glycerol-3-phosphate:NADP+ 2-oxidoreductase | H(+) + NADPH + glycerone phosphate ⇌ NADP(+) + sn-glycerol 3-phosphate(2-) | intracellular | 1.1.1.261, 1.1.1.94 | Pmu_16830 or MetaCyc_GJSX_1664_MONOMER | -
sn-Glycerol-3-phosphate:(acceptor) 2-oxidoreductase | H(+) + sn-glycerol 3-phosphate(2-) + FAD ⇌ H(+) + FADH2 + glycerone phosphate | intracellular | 1.1.5.3, 1.1.99.5 | Pmu_16920 or Pmu_16930 or Pmu_16940 | -
Phosphatidylglycerophosphate phosphohydrolase | H2O + 3-(3-sn-phosphatidyl)-sn-glycerol 1-phosphate ⇌ sn-glycerol 3-phosphate(2-) + phosphate | intracellular | 3.1.3.27 | Pmu_07430 or Pmu_07990 or MetaCyc_GJSX_733_MONOMER or MetaCyc_GJSX_788_MONOMER | -
CDP-diacylglycerol:sn-glycerol-3-phosphate 3-phosphatidyltransferase | H(+) + CMP + 3-(3-sn-phosphatidyl)-sn-glycerol 1-phosphate ⇌ a CDP-diacylglycerol + sn-glycerol 3-phosphate(2-) | intracellular | 2.7.8.5 | Pmu_09420 or Pmu_13440 or MetaCyc_GJSX_928_MONOMER | -
Phsophatidyl-L-serine carboxy-lyase | H(+) + 3-sn-phosphatidyl-L-serine ⇌ CO(2) + sn-glycero-3-phosphoethanolamine zwitterion | intracellular | 4.1.1.65 | Pmu_14340 or MetaCyc_GJSX_1417_MONOMER | -
ATP:1,2-diacylglycerol 3-phosphotransferase | H(+) + a 1,2-diacylglycerol-3-phosphate + ADP ⇌ ATP + 1,2-diacyl-sn-glycerol | intracellular | 2.7.1.107 | Pmu_14700 or MetaCyc_GJSX_1452_MONOMER | -
1,2-diacyl-sn-glycerol 3-phosphate phosphohydrolase | 1,2-diacyl-sn-glycerol + phosphate ⇌ a 1,2-diacylglycerol-3-phosphate + H2O | intracellular | 3.1.3.4, 3.1.3.81 | Pmu_14700 | -
CTP:1,2-diacyl-sn-glycerol 3-phosphotransferase | H(+) + a 1,2-diacylglycerol-3-phosphate + CDP ⇌ 1,2-diacyl-sn-glycerol + CTP(3-) | intracellular | 2.7.1.174 | Pmu_14700 | -
Geranylgeranyl diphosphate:sn-glyceryl phosphate geranylgeranyltransferase | diphosphate(3-) + sn-3-O-(geranylgeranyl)glycerol 1-phosphate(2-) ⇌ sn-glycerol 1-phosphate(2-) + Geranylgeranyl diphosphate | intracellular | 2.5.1.41 | MetaCyc_GJSX_614_MONOMER | -

Genes: Pmu_14780, MetaCyc_GJSX_1460_MONOMER, Pmu_12160, MetaCyc_GJSX_1202_MONOMER, Pmu_14200, Pmu_20820, Pmu_22080, MetaCyc_GJSX_2058_MONOMER, MetaCyc_GJSX_2182_MONOMER, Pmu_14700, MetaCyc_GJSX_1452_MONOMER, Pmu_16780, MetaCyc_GJSX_1659_MONOMER, Pmu_16960, Pmu_16830, MetaCyc_GJSX_1664_MONOMER, Pmu_16920, Pmu_16930, Pmu_16940, Pmu_07430, Pmu_07990, MetaCyc_GJSX_733_MONOMER, MetaCyc_GJSX_788_MONOMER, Pmu_19000, Pmu_13420, Pmu_13540, MetaCyc_GJSX_1338_MONOMER, MetaCyc_GJSX_1878_MONOMER, Pmu_14340, MetaCyc_GJSX_1417_MONOMER, Pmu_09420, Pmu_13440, MetaCyc_GJSX_928_MONOMER, MetaCyc_GJSX_614_MONOMER